bin_016 (David-Lee86/min-com-choc): tetrahydrofolate biosynthesis
Organism: an organism or community that the file does not name
3 reactions and 5 genes.

1. 5,6,7,8-Tetrahydrofolate:NADP+ oxidoreductase
   a 7,8-dihydrofolate + NADPH + H+ -> a tetrahydrofolate + NADP+  (cytosol)
   Genes: bin_016_contig38_22427_22918_+

2. 2-Amino-4-hydroxy-6-hydroxymethyl-7,8-dihydropteridine-
   (7,8-dihydropterin-6-yl)methyl diphosphate + 4-aminobenzoate -> 7,8-dihydropteroate + diphosphate  (cytosol)
   Genes: bin_016_contig46_12384_13400_-

3. 7,8-dihydropteroate:L-glutamate ligase (ADP-forming)
   L-glutamate + 7,8-dihydropteroate + ATP -> H+ + 7,8-dihydrofolate monoglutamate + phosphate + ADP  (cytosol)
   Genes: (bin_016_contig33_42533_43432_-) or (bin_016_contig33_43446_43745_-) or (bin_016_contig46_14003_15271_-)

Genes: bin_016_contig33_42533_43432_-, bin_016_contig33_43446_43745_-, bin_016_contig46_14003_15271_-, bin_016_contig38_22427_22918_+, bin_016_contig46_12384_13400_-